ecModel_batch (SysBioChalmers/EnzymeConstrained_humanModels): Vitamin E metabolism (part 3 of 3)
Organism: Homo sapiens
314 reactions and 27 genes.

reaction | equation | compartment | EC | gene rule | PMID
(No9) | 1.4172e-06 prot_P51659 [extracellular] + pmet_HMR_6484 [mitochondria] → 9-carboxy-alpha-chromanol [mitochondria] + acetyl-CoA [mitochondria] + AMP [mitochondria] + H2O2 [mitochondria] + NADH [mitochondria] + PPi [mitochondria] | several | - | HSD17B4 | -
(No10) | 1.8769e-05 prot_P55084 [extracellular] + pmet_HMR_6484 [mitochondria] → 9-carboxy-alpha-chromanol [mitochondria] + acetyl-CoA [mitochondria] + AMP [mitochondria] + H2O2 [mitochondria] + NADH [mitochondria] + PPi [mitochondria] | several | - | HADHB | -
(No11) | 1.5288e-07 prot_Q16836 [extracellular] + pmet_HMR_6484 [mitochondria] → 9-carboxy-alpha-chromanol [mitochondria] + acetyl-CoA [mitochondria] + AMP [mitochondria] + H2O2 [mitochondria] + NADH [mitochondria] + PPi [mitochondria] | several | - | HADH | -
(No12) | 0.0095785 prot_O14975 [extracellular] + pmet_HMR_6484 [mitochondria] → 9-carboxy-alpha-chromanol [mitochondria] + acetyl-CoA [mitochondria] + AMP [mitochondria] + H2O2 [mitochondria] + NADH [mitochondria] + PPi [mitochondria] | several | - | SLC27A2 | -
(No13) | 4.6296e-05 prot_Q5K4L6 [extracellular] + pmet_HMR_6484 [mitochondria] → 9-carboxy-alpha-chromanol [mitochondria] + acetyl-CoA [mitochondria] + AMP [mitochondria] + H2O2 [mitochondria] + NADH [mitochondria] + PPi [mitochondria] | several | - | SLC27A3 | -
(No14) | 4.6296e-05 prot_Q4L235 [extracellular] + pmet_HMR_6484 [mitochondria] → 9-carboxy-alpha-chromanol [mitochondria] + acetyl-CoA [mitochondria] + AMP [mitochondria] + H2O2 [mitochondria] + NADH [mitochondria] + PPi [mitochondria] | several | - | AASDH | -
(No15) | 12.8601 prot_Q15067 [extracellular] + pmet_HMR_6484 [mitochondria] → 9-carboxy-alpha-chromanol [mitochondria] + acetyl-CoA [mitochondria] + AMP [mitochondria] + H2O2 [mitochondria] + NADH [mitochondria] + PPi [mitochondria] | several | - | ACOX1 | -
(No16) | 4.6296e-05 prot_Q96CM8 [extracellular] + pmet_HMR_6484 [mitochondria] → 9-carboxy-alpha-chromanol [mitochondria] + acetyl-CoA [mitochondria] + AMP [mitochondria] + H2O2 [mitochondria] + NADH [mitochondria] + PPi [mitochondria] | several | - | ACSF2 | -
(No17) | 4.6296e-05 prot_Q6P1M0 [extracellular] + pmet_HMR_6484 [mitochondria] → 9-carboxy-alpha-chromanol [mitochondria] + acetyl-CoA [mitochondria] + AMP [mitochondria] + H2O2 [mitochondria] + NADH [mitochondria] + PPi [mitochondria] | several | - | SLC27A4 | -
(No18) | 1.8769e-05 prot_P42765 [extracellular] + pmet_HMR_6484 [mitochondria] → 9-carboxy-alpha-chromanol [mitochondria] + acetyl-CoA [mitochondria] + AMP [mitochondria] + H2O2 [mitochondria] + NADH [mitochondria] + PPi [mitochondria] | several | - | ACAA2 | -
(No19) | 4.6296e-05 prot_Q4G176 [extracellular] + pmet_HMR_6484 [mitochondria] → 9-carboxy-alpha-chromanol [mitochondria] + acetyl-CoA [mitochondria] + AMP [mitochondria] + H2O2 [mitochondria] + NADH [mitochondria] + PPi [mitochondria] | several | - | ACSF3 | -
(No20) | 4.5612e-06 prot_Q9UHK6 [extracellular] + pmet_HMR_6484 [mitochondria] → 9-carboxy-alpha-chromanol [mitochondria] + acetyl-CoA [mitochondria] + AMP [mitochondria] + H2O2 [mitochondria] + NADH [mitochondria] + PPi [mitochondria] | several | - | AMACR | -
(No1) | alpha-tocotrienol [cytosol] + H+ [cytosol] + NADPH [cytosol] + O2 [cytosol] + 0.0006065 prot_Q9HBI6 [extracellular] → 13-hydroxy-alpha-tocotrienol [cytosol] + H2O [cytosol] + NADP+ [cytosol] | several | - | CYP4F11 | -
(No1) | 13-hydroxy-alpha-tocotrienol [cytosol] + NADPH [cytosol] + O2 [cytosol] + 0.0006065 prot_Q9HBI6 [extracellular] → 13-carboxy-alpha-tocotrienol [cytosol] + H+ [cytosol] + H2O [cytosol] + NADP+ [cytosol] | several | - | CYP4F11 | -
(No1) | alpha-tocotrienol [endoplasmic reticulum] + H+ [endoplasmic reticulum] + NADPH [endoplasmic reticulum] + O2 [endoplasmic reticulum] + 0.0006065 prot_Q9HBI6 [extracellular] → 13-hydroxy-alpha-tocotrienol [endoplasmic reticulum] + H2O [endoplasmic reticulum] + NADP+ [endoplasmic reticulum] | several | - | CYP4F11 | -
(No1) | 13-hydroxy-alpha-tocotrienol [endoplasmic reticulum] + NADPH [endoplasmic reticulum] + O2 [endoplasmic reticulum] + 0.0006065 prot_Q9HBI6 [extracellular] → 13-carboxy-alpha-tocotrienol [endoplasmic reticulum] + H+ [endoplasmic reticulum] + H2O [endoplasmic reticulum] + NADP+ [endoplasmic reticulum] | several | - | CYP4F11 | -
(arm) | 13-carboxy-alpha-tocotrienol + ATP + CoA + 3 H+ + H2O + NAD+ + O2 → pmet_HMR_6432 | mitochondria | - | ACAA1 or HSD17B10 or HADHA or ACOX3 or ACOT7 or ACOT8 or ECHS1 or SLC27A1 or HSD17B4 or HADHB or HADH or SLC27A2 or SLC27A3 or AASDH or ACOX1 or ACSF2 or SLC27A4 or ACAA2 or ACSF3 or AMACR | -
(No1) | 1.8769e-05 prot_P09110 [extracellular] + pmet_HMR_6432 [mitochondria] → 11-carboxy-alpha-tocotrienol [mitochondria] + AMP [mitochondria] + H2O2 [mitochondria] + NADH [mitochondria] + PPi [mitochondria] + propanoyl-CoA [mitochondria] | several | - | ACAA1 | -
(arm) | 11-carboxy-alpha-tocotrienol + ATP + CoA + H+ + H2O + NAD+ + O2 → pmet_HMR_6433 | mitochondria | - | ACAA1 or HSD17B10 or HADHA or ACOX3 or ACOT7 or ACOT8 or DECR1 or ECHS1 or SLC27A1 or HSD17B4 or HADHB or HADH or SLC27A2 or SLC27A3 or AASDH or ACOX1 or ACSF2 or SLC27A4 or ACAA2 or ECI1 or ACSF3 or ECI2 or AMACR or DECR2 | -
(No1) | 1.8769e-05 prot_P09110 [extracellular] + pmet_HMR_6433 [mitochondria] → 9-carboxy-alpha-tocotrienol [mitochondria] + acetyl-CoA [mitochondria] + AMP [mitochondria] + H2O2 [mitochondria] + NADH [mitochondria] + PPi [mitochondria] | several | - | ACAA1 | -
HMR_6434 | 9-carboxy-alpha-tocotrienol + ATP + CoA + 3 H+ + H2O + NAD+ + O2 → 7-carboxy-alpha-tocotrienol + AMP + H2O2 + NADH + PPi + propanoyl-CoA | mitochondria | - | - | -
(arm) | 7-carboxy-alpha-tocotrienol + ATP + CoA + 3 H+ + H2O + NAD+ + O2 → pmet_HMR_6435 | mitochondria | - | ACAA1 or HSD17B10 or HADHA or ACOX3 or ACOT7 or ACOT8 or DECR1 or ECHS1 or SLC27A1 or HSD17B4 or HADHB or HADH or SLC27A2 or SLC27A3 or AASDH or ACOX1 or ACSF2 or SLC27A4 or ACAA2 or ECI1 or ACSF3 or ECI2 or AMACR or DECR2 | -
(No1) | 1.8769e-05 prot_P09110 [extracellular] + pmet_HMR_6435 [mitochondria] → 5-carboxy-alpha-chromanol [mitochondria] + acetyl-CoA [mitochondria] + AMP [mitochondria] + H2O2 [mitochondria] + NADH [mitochondria] + PPi [mitochondria] | several | - | ACAA1 | -
(No2) | 1.5288e-07 prot_Q99714 [extracellular] + pmet_HMR_6435 [mitochondria] → 5-carboxy-alpha-chromanol [mitochondria] + acetyl-CoA [mitochondria] + AMP [mitochondria] + H2O2 [mitochondria] + NADH [mitochondria] + PPi [mitochondria] | several | - | HSD17B10 | -
(No3) | 2.3837e-06 prot_P40939 [extracellular] + pmet_HMR_6435 [mitochondria] → 5-carboxy-alpha-chromanol [mitochondria] + acetyl-CoA [mitochondria] + AMP [mitochondria] + H2O2 [mitochondria] + NADH [mitochondria] + PPi [mitochondria] | several | - | HADHA | -
(No4) | 12.8601 prot_O15254 [extracellular] + pmet_HMR_6435 [mitochondria] → 5-carboxy-alpha-chromanol [mitochondria] + acetyl-CoA [mitochondria] + AMP [mitochondria] + H2O2 [mitochondria] + NADH [mitochondria] + PPi [mitochondria] | several | - | ACOX3 | -
(No5) | 8.4175e-07 prot_O00154 [extracellular] + pmet_HMR_6435 [mitochondria] → 5-carboxy-alpha-chromanol [mitochondria] + acetyl-CoA [mitochondria] + AMP [mitochondria] + H2O2 [mitochondria] + NADH [mitochondria] + PPi [mitochondria] | several | - | ACOT7 | -
(No6) | 1.5964e-07 prot_O14734 [extracellular] + pmet_HMR_6435 [mitochondria] → 5-carboxy-alpha-chromanol [mitochondria] + acetyl-CoA [mitochondria] + AMP [mitochondria] + H2O2 [mitochondria] + NADH [mitochondria] + PPi [mitochondria] | several | - | ACOT8 | -
(No7) | 6.4094e-05 prot_Q16698 [extracellular] + pmet_HMR_6435 [mitochondria] → 5-carboxy-alpha-chromanol [mitochondria] + acetyl-CoA [mitochondria] + AMP [mitochondria] + H2O2 [mitochondria] + NADH [mitochondria] + PPi [mitochondria] | several | - | DECR1 | -
(No8) | 4.9017e-08 prot_P30084 [extracellular] + pmet_HMR_6435 [mitochondria] → 5-carboxy-alpha-chromanol [mitochondria] + acetyl-CoA [mitochondria] + AMP [mitochondria] + H2O2 [mitochondria] + NADH [mitochondria] + PPi [mitochondria] | several | - | ECHS1 | -
(No9) | 4.6296e-05 prot_Q6PCB7 [extracellular] + pmet_HMR_6435 [mitochondria] → 5-carboxy-alpha-chromanol [mitochondria] + acetyl-CoA [mitochondria] + AMP [mitochondria] + H2O2 [mitochondria] + NADH [mitochondria] + PPi [mitochondria] | several | - | SLC27A1 | -
(No10) | 1.4172e-06 prot_P51659 [extracellular] + pmet_HMR_6435 [mitochondria] → 5-carboxy-alpha-chromanol [mitochondria] + acetyl-CoA [mitochondria] + AMP [mitochondria] + H2O2 [mitochondria] + NADH [mitochondria] + PPi [mitochondria] | several | - | HSD17B4 | -
(No11) | 1.8769e-05 prot_P55084 [extracellular] + pmet_HMR_6435 [mitochondria] → 5-carboxy-alpha-chromanol [mitochondria] + acetyl-CoA [mitochondria] + AMP [mitochondria] + H2O2 [mitochondria] + NADH [mitochondria] + PPi [mitochondria] | several | - | HADHB | -
(No12) | 1.5288e-07 prot_Q16836 [extracellular] + pmet_HMR_6435 [mitochondria] → 5-carboxy-alpha-chromanol [mitochondria] + acetyl-CoA [mitochondria] + AMP [mitochondria] + H2O2 [mitochondria] + NADH [mitochondria] + PPi [mitochondria] | several | - | HADH | -
(No13) | 0.0095785 prot_O14975 [extracellular] + pmet_HMR_6435 [mitochondria] → 5-carboxy-alpha-chromanol [mitochondria] + acetyl-CoA [mitochondria] + AMP [mitochondria] + H2O2 [mitochondria] + NADH [mitochondria] + PPi [mitochondria] | several | - | SLC27A2 | -
(No14) | 4.6296e-05 prot_Q5K4L6 [extracellular] + pmet_HMR_6435 [mitochondria] → 5-carboxy-alpha-chromanol [mitochondria] + acetyl-CoA [mitochondria] + AMP [mitochondria] + H2O2 [mitochondria] + NADH [mitochondria] + PPi [mitochondria] | several | - | SLC27A3 | -
(No15) | 4.6296e-05 prot_Q4L235 [extracellular] + pmet_HMR_6435 [mitochondria] → 5-carboxy-alpha-chromanol [mitochondria] + acetyl-CoA [mitochondria] + AMP [mitochondria] + H2O2 [mitochondria] + NADH [mitochondria] + PPi [mitochondria] | several | - | AASDH | -
(No16) | 12.8601 prot_Q15067 [extracellular] + pmet_HMR_6435 [mitochondria] → 5-carboxy-alpha-chromanol [mitochondria] + acetyl-CoA [mitochondria] + AMP [mitochondria] + H2O2 [mitochondria] + NADH [mitochondria] + PPi [mitochondria] | several | - | ACOX1 | -
(No17) | 4.6296e-05 prot_Q96CM8 [extracellular] + pmet_HMR_6435 [mitochondria] → 5-carboxy-alpha-chromanol [mitochondria] + acetyl-CoA [mitochondria] + AMP [mitochondria] + H2O2 [mitochondria] + NADH [mitochondria] + PPi [mitochondria] | several | - | ACSF2 | -
(No18) | 4.6296e-05 prot_Q6P1M0 [extracellular] + pmet_HMR_6435 [mitochondria] → 5-carboxy-alpha-chromanol [mitochondria] + acetyl-CoA [mitochondria] + AMP [mitochondria] + H2O2 [mitochondria] + NADH [mitochondria] + PPi [mitochondria] | several | - | SLC27A4 | -
(No19) | 1.8769e-05 prot_P42765 [extracellular] + pmet_HMR_6435 [mitochondria] → 5-carboxy-alpha-chromanol [mitochondria] + acetyl-CoA [mitochondria] + AMP [mitochondria] + H2O2 [mitochondria] + NADH [mitochondria] + PPi [mitochondria] | several | - | ACAA2 | -
(No20) | 1.0175e-05 prot_P42126 [extracellular] + pmet_HMR_6435 [mitochondria] → 5-carboxy-alpha-chromanol [mitochondria] + acetyl-CoA [mitochondria] + AMP [mitochondria] + H2O2 [mitochondria] + NADH [mitochondria] + PPi [mitochondria] | several | - | ECI1 | -
(No21) | 4.6296e-05 prot_Q4G176 [extracellular] + pmet_HMR_6435 [mitochondria] → 5-carboxy-alpha-chromanol [mitochondria] + acetyl-CoA [mitochondria] + AMP [mitochondria] + H2O2 [mitochondria] + NADH [mitochondria] + PPi [mitochondria] | several | - | ACSF3 | -
(No22) | 1.0175e-05 prot_O75521 [extracellular] + pmet_HMR_6435 [mitochondria] → 5-carboxy-alpha-chromanol [mitochondria] + acetyl-CoA [mitochondria] + AMP [mitochondria] + H2O2 [mitochondria] + NADH [mitochondria] + PPi [mitochondria] | several | - | ECI2 | -
(No23) | 4.5612e-06 prot_Q9UHK6 [extracellular] + pmet_HMR_6435 [mitochondria] → 5-carboxy-alpha-chromanol [mitochondria] + acetyl-CoA [mitochondria] + AMP [mitochondria] + H2O2 [mitochondria] + NADH [mitochondria] + PPi [mitochondria] | several | - | AMACR | -
(No24) | 6.4094e-05 prot_Q9NUI1 [extracellular] + pmet_HMR_6435 [mitochondria] → 5-carboxy-alpha-chromanol [mitochondria] + acetyl-CoA [mitochondria] + AMP [mitochondria] + H2O2 [mitochondria] + NADH [mitochondria] + PPi [mitochondria] | several | - | DECR2 | -
(No2) | 1.5288e-07 prot_Q99714 [extracellular] + pmet_HMR_6433 [mitochondria] → 9-carboxy-alpha-tocotrienol [mitochondria] + acetyl-CoA [mitochondria] + AMP [mitochondria] + H2O2 [mitochondria] + NADH [mitochondria] + PPi [mitochondria] | several | - | HSD17B10 | -
(No3) | 2.3837e-06 prot_P40939 [extracellular] + pmet_HMR_6433 [mitochondria] → 9-carboxy-alpha-tocotrienol [mitochondria] + acetyl-CoA [mitochondria] + AMP [mitochondria] + H2O2 [mitochondria] + NADH [mitochondria] + PPi [mitochondria] | several | - | HADHA | -
(No4) | 12.8601 prot_O15254 [extracellular] + pmet_HMR_6433 [mitochondria] → 9-carboxy-alpha-tocotrienol [mitochondria] + acetyl-CoA [mitochondria] + AMP [mitochondria] + H2O2 [mitochondria] + NADH [mitochondria] + PPi [mitochondria] | several | - | ACOX3 | -
(No5) | 8.4175e-07 prot_O00154 [extracellular] + pmet_HMR_6433 [mitochondria] → 9-carboxy-alpha-tocotrienol [mitochondria] + acetyl-CoA [mitochondria] + AMP [mitochondria] + H2O2 [mitochondria] + NADH [mitochondria] + PPi [mitochondria] | several | - | ACOT7 | -
(No6) | 1.5964e-07 prot_O14734 [extracellular] + pmet_HMR_6433 [mitochondria] → 9-carboxy-alpha-tocotrienol [mitochondria] + acetyl-CoA [mitochondria] + AMP [mitochondria] + H2O2 [mitochondria] + NADH [mitochondria] + PPi [mitochondria] | several | - | ACOT8 | -
(No7) | 6.4094e-05 prot_Q16698 [extracellular] + pmet_HMR_6433 [mitochondria] → 9-carboxy-alpha-tocotrienol [mitochondria] + acetyl-CoA [mitochondria] + AMP [mitochondria] + H2O2 [mitochondria] + NADH [mitochondria] + PPi [mitochondria] | several | - | DECR1 | -
(No8) | 4.9017e-08 prot_P30084 [extracellular] + pmet_HMR_6433 [mitochondria] → 9-carboxy-alpha-tocotrienol [mitochondria] + acetyl-CoA [mitochondria] + AMP [mitochondria] + H2O2 [mitochondria] + NADH [mitochondria] + PPi [mitochondria] | several | - | ECHS1 | -
(No9) | 4.6296e-05 prot_Q6PCB7 [extracellular] + pmet_HMR_6433 [mitochondria] → 9-carboxy-alpha-tocotrienol [mitochondria] + acetyl-CoA [mitochondria] + AMP [mitochondria] + H2O2 [mitochondria] + NADH [mitochondria] + PPi [mitochondria] | several | - | SLC27A1 | -
(No10) | 1.4172e-06 prot_P51659 [extracellular] + pmet_HMR_6433 [mitochondria] → 9-carboxy-alpha-tocotrienol [mitochondria] + acetyl-CoA [mitochondria] + AMP [mitochondria] + H2O2 [mitochondria] + NADH [mitochondria] + PPi [mitochondria] | several | - | HSD17B4 | -
(No11) | 1.8769e-05 prot_P55084 [extracellular] + pmet_HMR_6433 [mitochondria] → 9-carboxy-alpha-tocotrienol [mitochondria] + acetyl-CoA [mitochondria] + AMP [mitochondria] + H2O2 [mitochondria] + NADH [mitochondria] + PPi [mitochondria] | several | - | HADHB | -
(No12) | 1.5288e-07 prot_Q16836 [extracellular] + pmet_HMR_6433 [mitochondria] → 9-carboxy-alpha-tocotrienol [mitochondria] + acetyl-CoA [mitochondria] + AMP [mitochondria] + H2O2 [mitochondria] + NADH [mitochondria] + PPi [mitochondria] | several | - | HADH | -
(No13) | 0.0095785 prot_O14975 [extracellular] + pmet_HMR_6433 [mitochondria] → 9-carboxy-alpha-tocotrienol [mitochondria] + acetyl-CoA [mitochondria] + AMP [mitochondria] + H2O2 [mitochondria] + NADH [mitochondria] + PPi [mitochondria] | several | - | SLC27A2 | -
(No14) | 4.6296e-05 prot_Q5K4L6 [extracellular] + pmet_HMR_6433 [mitochondria] → 9-carboxy-alpha-tocotrienol [mitochondria] + acetyl-CoA [mitochondria] + AMP [mitochondria] + H2O2 [mitochondria] + NADH [mitochondria] + PPi [mitochondria] | several | - | SLC27A3 | -
(No15) | 4.6296e-05 prot_Q4L235 [extracellular] + pmet_HMR_6433 [mitochondria] → 9-carboxy-alpha-tocotrienol [mitochondria] + acetyl-CoA [mitochondria] + AMP [mitochondria] + H2O2 [mitochondria] + NADH [mitochondria] + PPi [mitochondria] | several | - | AASDH | -
(No16) | 12.8601 prot_Q15067 [extracellular] + pmet_HMR_6433 [mitochondria] → 9-carboxy-alpha-tocotrienol [mitochondria] + acetyl-CoA [mitochondria] + AMP [mitochondria] + H2O2 [mitochondria] + NADH [mitochondria] + PPi [mitochondria] | several | - | ACOX1 | -
(No17) | 4.6296e-05 prot_Q96CM8 [extracellular] + pmet_HMR_6433 [mitochondria] → 9-carboxy-alpha-tocotrienol [mitochondria] + acetyl-CoA [mitochondria] + AMP [mitochondria] + H2O2 [mitochondria] + NADH [mitochondria] + PPi [mitochondria] | several | - | ACSF2 | -
(No18) | 4.6296e-05 prot_Q6P1M0 [extracellular] + pmet_HMR_6433 [mitochondria] → 9-carboxy-alpha-tocotrienol [mitochondria] + acetyl-CoA [mitochondria] + AMP [mitochondria] + H2O2 [mitochondria] + NADH [mitochondria] + PPi [mitochondria] | several | - | SLC27A4 | -
(No19) | 1.8769e-05 prot_P42765 [extracellular] + pmet_HMR_6433 [mitochondria] → 9-carboxy-alpha-tocotrienol [mitochondria] + acetyl-CoA [mitochondria] + AMP [mitochondria] + H2O2 [mitochondria] + NADH [mitochondria] + PPi [mitochondria] | several | - | ACAA2 | -
(No20) | 1.0175e-05 prot_P42126 [extracellular] + pmet_HMR_6433 [mitochondria] → 9-carboxy-alpha-tocotrienol [mitochondria] + acetyl-CoA [mitochondria] + AMP [mitochondria] + H2O2 [mitochondria] + NADH [mitochondria] + PPi [mitochondria] | several | - | ECI1 | -
(No21) | 4.6296e-05 prot_Q4G176 [extracellular] + pmet_HMR_6433 [mitochondria] → 9-carboxy-alpha-tocotrienol [mitochondria] + acetyl-CoA [mitochondria] + AMP [mitochondria] + H2O2 [mitochondria] + NADH [mitochondria] + PPi [mitochondria] | several | - | ACSF3 | -
(No22) | 1.0175e-05 prot_O75521 [extracellular] + pmet_HMR_6433 [mitochondria] → 9-carboxy-alpha-tocotrienol [mitochondria] + acetyl-CoA [mitochondria] + AMP [mitochondria] + H2O2 [mitochondria] + NADH [mitochondria] + PPi [mitochondria] | several | - | ECI2 | -
(No23) | 4.5612e-06 prot_Q9UHK6 [extracellular] + pmet_HMR_6433 [mitochondria] → 9-carboxy-alpha-tocotrienol [mitochondria] + acetyl-CoA [mitochondria] + AMP [mitochondria] + H2O2 [mitochondria] + NADH [mitochondria] + PPi [mitochondria] | several | - | AMACR | -
(No24) | 6.4094e-05 prot_Q9NUI1 [extracellular] + pmet_HMR_6433 [mitochondria] → 9-carboxy-alpha-tocotrienol [mitochondria] + acetyl-CoA [mitochondria] + AMP [mitochondria] + H2O2 [mitochondria] + NADH [mitochondria] + PPi [mitochondria] | several | - | DECR2 | -
(No2) | 1.5288e-07 prot_Q99714 [extracellular] + pmet_HMR_6432 [mitochondria] → 11-carboxy-alpha-tocotrienol [mitochondria] + AMP [mitochondria] + H2O2 [mitochondria] + NADH [mitochondria] + PPi [mitochondria] + propanoyl-CoA [mitochondria] | several | - | HSD17B10 | -
(No3) | 2.3837e-06 prot_P40939 [extracellular] + pmet_HMR_6432 [mitochondria] → 11-carboxy-alpha-tocotrienol [mitochondria] + AMP [mitochondria] + H2O2 [mitochondria] + NADH [mitochondria] + PPi [mitochondria] + propanoyl-CoA [mitochondria] | several | - | HADHA | -
(No4) | 12.8601 prot_O15254 [extracellular] + pmet_HMR_6432 [mitochondria] → 11-carboxy-alpha-tocotrienol [mitochondria] + AMP [mitochondria] + H2O2 [mitochondria] + NADH [mitochondria] + PPi [mitochondria] + propanoyl-CoA [mitochondria] | several | - | ACOX3 | -
(No5) | 8.4175e-07 prot_O00154 [extracellular] + pmet_HMR_6432 [mitochondria] → 11-carboxy-alpha-tocotrienol [mitochondria] + AMP [mitochondria] + H2O2 [mitochondria] + NADH [mitochondria] + PPi [mitochondria] + propanoyl-CoA [mitochondria] | several | - | ACOT7 | -
(No6) | 1.5964e-07 prot_O14734 [extracellular] + pmet_HMR_6432 [mitochondria] → 11-carboxy-alpha-tocotrienol [mitochondria] + AMP [mitochondria] + H2O2 [mitochondria] + NADH [mitochondria] + PPi [mitochondria] + propanoyl-CoA [mitochondria] | several | - | ACOT8 | -
(No7) | 4.9017e-08 prot_P30084 [extracellular] + pmet_HMR_6432 [mitochondria] → 11-carboxy-alpha-tocotrienol [mitochondria] + AMP [mitochondria] + H2O2 [mitochondria] + NADH [mitochondria] + PPi [mitochondria] + propanoyl-CoA [mitochondria] | several | - | ECHS1 | -
(No8) | 4.6296e-05 prot_Q6PCB7 [extracellular] + pmet_HMR_6432 [mitochondria] → 11-carboxy-alpha-tocotrienol [mitochondria] + AMP [mitochondria] + H2O2 [mitochondria] + NADH [mitochondria] + PPi [mitochondria] + propanoyl-CoA [mitochondria] | several | - | SLC27A1 | -
(No9) | 1.4172e-06 prot_P51659 [extracellular] + pmet_HMR_6432 [mitochondria] → 11-carboxy-alpha-tocotrienol [mitochondria] + AMP [mitochondria] + H2O2 [mitochondria] + NADH [mitochondria] + PPi [mitochondria] + propanoyl-CoA [mitochondria] | several | - | HSD17B4 | -
(No10) | 1.8769e-05 prot_P55084 [extracellular] + pmet_HMR_6432 [mitochondria] → 11-carboxy-alpha-tocotrienol [mitochondria] + AMP [mitochondria] + H2O2 [mitochondria] + NADH [mitochondria] + PPi [mitochondria] + propanoyl-CoA [mitochondria] | several | - | HADHB | -
(No11) | 1.5288e-07 prot_Q16836 [extracellular] + pmet_HMR_6432 [mitochondria] → 11-carboxy-alpha-tocotrienol [mitochondria] + AMP [mitochondria] + H2O2 [mitochondria] + NADH [mitochondria] + PPi [mitochondria] + propanoyl-CoA [mitochondria] | several | - | HADH | -
(No12) | 0.0095785 prot_O14975 [extracellular] + pmet_HMR_6432 [mitochondria] → 11-carboxy-alpha-tocotrienol [mitochondria] + AMP [mitochondria] + H2O2 [mitochondria] + NADH [mitochondria] + PPi [mitochondria] + propanoyl-CoA [mitochondria] | several | - | SLC27A2 | -
(No13) | 4.6296e-05 prot_Q5K4L6 [extracellular] + pmet_HMR_6432 [mitochondria] → 11-carboxy-alpha-tocotrienol [mitochondria] + AMP [mitochondria] + H2O2 [mitochondria] + NADH [mitochondria] + PPi [mitochondria] + propanoyl-CoA [mitochondria] | several | - | SLC27A3 | -
(No14) | 4.6296e-05 prot_Q4L235 [extracellular] + pmet_HMR_6432 [mitochondria] → 11-carboxy-alpha-tocotrienol [mitochondria] + AMP [mitochondria] + H2O2 [mitochondria] + NADH [mitochondria] + PPi [mitochondria] + propanoyl-CoA [mitochondria] | several | - | AASDH | -
(No15) | 12.8601 prot_Q15067 [extracellular] + pmet_HMR_6432 [mitochondria] → 11-carboxy-alpha-tocotrienol [mitochondria] + AMP [mitochondria] + H2O2 [mitochondria] + NADH [mitochondria] + PPi [mitochondria] + propanoyl-CoA [mitochondria] | several | - | ACOX1 | -
(No16) | 4.6296e-05 prot_Q96CM8 [extracellular] + pmet_HMR_6432 [mitochondria] → 11-carboxy-alpha-tocotrienol [mitochondria] + AMP [mitochondria] + H2O2 [mitochondria] + NADH [mitochondria] + PPi [mitochondria] + propanoyl-CoA [mitochondria] | several | - | ACSF2 | -
(No17) | 4.6296e-05 prot_Q6P1M0 [extracellular] + pmet_HMR_6432 [mitochondria] → 11-carboxy-alpha-tocotrienol [mitochondria] + AMP [mitochondria] + H2O2 [mitochondria] + NADH [mitochondria] + PPi [mitochondria] + propanoyl-CoA [mitochondria] | several | - | SLC27A4 | -
(No18) | 1.8769e-05 prot_P42765 [extracellular] + pmet_HMR_6432 [mitochondria] → 11-carboxy-alpha-tocotrienol [mitochondria] + AMP [mitochondria] + H2O2 [mitochondria] + NADH [mitochondria] + PPi [mitochondria] + propanoyl-CoA [mitochondria] | several | - | ACAA2 | -
(No19) | 4.6296e-05 prot_Q4G176 [extracellular] + pmet_HMR_6432 [mitochondria] → 11-carboxy-alpha-tocotrienol [mitochondria] + AMP [mitochondria] + H2O2 [mitochondria] + NADH [mitochondria] + PPi [mitochondria] + propanoyl-CoA [mitochondria] | several | - | ACSF3 | -
(No20) | 4.5612e-06 prot_Q9UHK6 [extracellular] + pmet_HMR_6432 [mitochondria] → 11-carboxy-alpha-tocotrienol [mitochondria] + AMP [mitochondria] + H2O2 [mitochondria] + NADH [mitochondria] + PPi [mitochondria] + propanoyl-CoA [mitochondria] | several | - | AMACR | -
(No1) | gamma-tocotrienol [cytosol] + H+ [cytosol] + NADPH [cytosol] + O2 [cytosol] + 0.0006065 prot_Q9HBI6 [extracellular] → 13-hydroxy-gamma-tocotrienol [cytosol] + H2O [cytosol] + NADP+ [cytosol] | several | - | CYP4F11 | -
(No1) | 13-hydroxy-gamma-tocotrienol [cytosol] + NADPH [cytosol] + O2 [cytosol] + 0.0006065 prot_Q9HBI6 [extracellular] → 13-carboxy-gamma-tocotrienol [cytosol] + H+ [cytosol] + H2O [cytosol] + NADP+ [cytosol] | several | - | CYP4F11 | -
(No1) | gamma-tocotrienol [endoplasmic reticulum] + H+ [endoplasmic reticulum] + NADPH [endoplasmic reticulum] + O2 [endoplasmic reticulum] + 0.0006065 prot_Q9HBI6 [extracellular] → 13-hydroxy-gamma-tocotrienol [endoplasmic reticulum] + H2O [endoplasmic reticulum] + NADP+ [endoplasmic reticulum] | several | - | CYP4F11 | -
(No1) | 13-hydroxy-gamma-tocotrienol [endoplasmic reticulum] + NADPH [endoplasmic reticulum] + O2 [endoplasmic reticulum] + 0.0006065 prot_Q9HBI6 [extracellular] → 13-carboxy-gamma-tocotrienol [endoplasmic reticulum] + H+ [endoplasmic reticulum] + H2O [endoplasmic reticulum] + NADP+ [endoplasmic reticulum] | several | - | CYP4F11 | -
(No1) | gamma-tocopherol [cytosol] + H+ [cytosol] + NADPH [cytosol] + O2 [cytosol] + 0.0006065 prot_Q9HBI6 [extracellular] → 13-hydroxy-gamma-tocopherol [cytosol] + H2O [cytosol] + NADP+ [cytosol] | several | - | CYP4F11 | -
(No1) | 13-hydroxy-gamma-tocopherol [cytosol] + NADPH [cytosol] + O2 [cytosol] + 0.0006065 prot_Q9HBI6 [extracellular] → 13-carboxy-gamma-tocopherol [cytosol] + H+ [cytosol] + H2O [cytosol] + NADP+ [cytosol] | several | - | CYP4F11 | -
(No1) | gamma-tocopherol [endoplasmic reticulum] + H+ [endoplasmic reticulum] + NADPH [endoplasmic reticulum] + O2 [endoplasmic reticulum] + 0.0006065 prot_Q9HBI6 [extracellular] → 13-hydroxy-gamma-tocopherol [endoplasmic reticulum] + H2O [endoplasmic reticulum] + NADP+ [endoplasmic reticulum] | several | - | CYP4F11 | -
(No1) | 13-hydroxy-gamma-tocopherol [endoplasmic reticulum] + NADPH [endoplasmic reticulum] + O2 [endoplasmic reticulum] + 0.0006065 prot_Q9HBI6 [extracellular] → 13-carboxy-gamma-tocopherol [endoplasmic reticulum] + H+ [endoplasmic reticulum] + H2O [endoplasmic reticulum] + NADP+ [endoplasmic reticulum] | several | - | CYP4F11 | -
(No1) | alpha-tocopherol [cytosol] + H+ [cytosol] + NADPH [cytosol] + O2 [cytosol] + 0.0006065 prot_Q9HBI6 [extracellular] → 13-hydroxy-alpha-tocopherol [cytosol] + H2O [cytosol] + NADP+ [cytosol] | several | - | CYP4F11 | -
(No1) | 13-hydroxy-alpha-tocopherol [cytosol] + NADPH [cytosol] + O2 [cytosol] + 0.0006065 prot_Q9HBI6 [extracellular] → 13-carboxy-alpha-tocopherol [cytosol] + H+ [cytosol] + H2O [cytosol] + NADP+ [cytosol] | several | - | CYP4F11 | -
(No1) | alpha-tocopherol [endoplasmic reticulum] + H+ [endoplasmic reticulum] + NADPH [endoplasmic reticulum] + O2 [endoplasmic reticulum] + 0.0006065 prot_Q9HBI6 [extracellular] → 13-hydroxy-alpha-tocopherol [endoplasmic reticulum] + H2O [endoplasmic reticulum] + NADP+ [endoplasmic reticulum] | several | - | CYP4F11 | -
(No1) | 13-hydroxy-alpha-tocopherol [endoplasmic reticulum] + NADPH [endoplasmic reticulum] + O2 [endoplasmic reticulum] + 0.0006065 prot_Q9HBI6 [extracellular] → 13-carboxy-alpha-tocopherol [endoplasmic reticulum] + H+ [endoplasmic reticulum] + H2O [endoplasmic reticulum] + NADP+ [endoplasmic reticulum] | several | - | CYP4F11 | -
(No1) | gamma-CEHC-glucuronide [cytosol] + H2O [cytosol] + 1.0064e-06 prot_P08236 [extracellular] → gamma-carboxyethyl-hydroxychroman [cytosol] + glucuronate [cytosol] + H+ [cytosol] | several | - | GUSB | -
(reversible) (No1) | gamma-carboxyethyl-hydroxychroman [cytosol] + glucuronate [cytosol] + H+ [cytosol] + 1.0064e-06 prot_P08236 [extracellular] → gamma-CEHC-glucuronide [cytosol] + H2O [cytosol] | several | - | GUSB | -
(No1) | 3-carboxy-alpha-chromanol [cytosol] + UDP-glucuronate [cytosol] + 1.9399e-07 prot_P36537 [extracellular] → alpha-CEHC-glucuronide [cytosol] + UDP [cytosol] | several | - | UGT2B10 | -
(No1) | alpha-CEHC-glucuronide [cytosol] + H2O [cytosol] + 1.0064e-06 prot_P08236 [extracellular] → 3-carboxy-alpha-chromanol [cytosol] + glucuronate [cytosol] + H+ [cytosol] | several | - | GUSB | -